Staphylococcus aureus subsp. aureus JH9 SEED model (ModelSEED/ProjectNotebooks): Glycerol and Glycerol-3-phosphate Uptake and Utilization
Organism: Staphylococcus aureus subsp. aureus JH9
6 reactions and 6 genes.

reaction | equation | compartment | EC | gene rule | PMID
rxn00615: ATP:glycerol 3-phosphotransferase | ATP + Glycerol <=> ADP + Glycerol-3-phosphate | cytosol | 2.7.1.30 | peg.1269 | -
rxn01073: sn-Glycero-3-phosphoethanolamine glycerophosphohydrolase | H2O + Glycerophosphoethanolamine <=> Glycerol-3-phosphate + Aminoethanol | cytosol | 3.1.4.2 | (peg.58) or (peg.1069) or (peg.2020) | -
rxn00611: sn-Glycerol-3-phosphate:NAD+ 2-oxidoreductase | NAD + Glycerol-3-phosphate <=> NADH + H+ + Glycerone-phosphate | cytosol | 1.1.1.8 | peg.216 | -
rxn00616: sn-Glycerol-3-phosphate:(acceptor) 2-oxidoreductase | FAD + Glycerol-3-phosphate <=> Glycerone-phosphate + FADH2 | cytosol | 1.1.99.5 | peg.1272 | -
rxn00612: sn-Glycerol-3-phosphate:NADP+ 2-oxidoreductase | NADP + Glycerol-3-phosphate <=> NADPH + H+ + Glycerone-phosphate | cytosol | 1.1.1.94 | peg.216 | -
rxn00758: sn-Glycero-3-phosphocholine glycerophosphohydrolase | H2O + Glycerophosphocholine <=> Glycerol-3-phosphate + Choline | cytosol | 3.1.4.2 | (peg.58) or (peg.1069) or (peg.2020) | -